RA7 (SystemsBioinformatics/pub-data): superpathway of glucose and xylose degradation
Organism: Pseudomonas putida KT2440
7 reactions and 10 genes.

1. transketolase;D-fructose 6-phosphate:D-glyceraldehyde-3-phosphate glycolaldehydetransferase (2TRANSKETO-RXN), EC 2.2.1.1
   D-erythrose 4-phosphate + D-xylulose 5-phosphate <=> beta-D-fructofuranose 6-phosphate + D-glyceraldehyde 3-phosphate  (system)
   Genes: PP_4965

2. glyceraldehyde-3-phosphate dehydrogenase;glyceraldehyde 3-phosphate dehydrogenase;NAD+-dependent glyceraldehyde-3-phosphate dehydrogenase;NAD-dependent glyceraldehyde-3-phosphate dehydrogenase (GAPOXNPHOSPHN-RXN), EC 1.2.1.12
   D-glyceraldehyde 3-phosphate + NAD+ + phosphate <=> 3-phospho-D-glyceroyl-phosphate + NADH + H+  (system)
   Genes: PP_1009 or PP_2149

3. phosphoglycerate kinase;3-phosphoglycerate kinase (PHOSGLYPHOS-RXN), EC 2.7.2.3
   ATP + 3-phospho-D-glycerate <=> ADP + 3-phospho-D-glyceroyl-phosphate  (system)
   Genes: PP_4963

4. 2,3-bisphosphoglycerate-independent phosphoglycerate mutase;cofactor-independent phosphoglycerate mutase;2,3-bisphosphoglycerate-dependent phosphoglycerate mutase (3PGAREARR-RXN), EC 5.4.2.12
   2-phospho-D-glycerate <=> 3-phospho-D-glycerate  (system)
   Genes: PP_5056

5. enolase;phosphoglycerate enolase;phosphopyruvate hydratase (2PGADEHYDRAT-RXN), EC 4.2.1.11
   2-phospho-D-glycerate <=> phosphoenolpyruvate + H2O  (system)
   Genes: PP_1612

6. pyruvate kinase (PEPDEPHOS-RXN), EC 2.7.1.40
   ADP + phosphoenolpyruvate + H+ => ATP + pyruvate  (system)
   Genes: PP_1362 or PP_4301

7. D-lactate dehydrogenase (DLACTDEHYDROGNAD-RXN), EC 1.1.1.28
   NADH + H+ + pyruvate => (R)-lactate + NAD+  (system)
   Genes: PP_1649 or PP_3225

Genes: PP_4963, PP_4965, PP_5056, PP_1612, PP_1362, PP_4301, PP_1009, PP_2149, PP_1649, PP_3225